scoGEM: S-methyl-5'-thioadenosine degradation III
Organism: Streptomyces coelicolor A3(2)
1 reaction and 1 gene.
The model file names no subsystems; reactions are grouped by the subsystem or pathway that their identifiers have in BiGG, VMH, KEGG or MetaCyc, so a group may be only a fragment of its pathway.

1. 5-methylthioadenosine deaminase;S-methyl-5'-thioadenosine deaminase, EC 3.5.4.31
   5-Methylthioadenosine + H2O + H+ => S-methyl-5-thioinosine + Ammonium  (cytoplasm)
   Genes: SCO1984